new_model_v2 (LewisLabUCSD/celegans_reconciliation): Pentose and glucuronate interconversions
Organism: an organism or community that the file does not name
13 reactions and 80 genes.

1. UTP:alpha-D-glucose-1-phosphate uridylyltransferase
   D-Glucose 1-phosphate + H+ + UTP <=> Diphosphate + UDPglucose  (cytosol)
   Genes: D1005.2 or K08E3.5

2. UDP-glucose:NAD+ 6-oxidoreductase
   H2O + 2 NAD+ + UDPglucose => 3 H+ + 2 NADH + UDP-D-glucuronate  (cytosol)
   Genes: F29F11.1

3. UDPglucuronate beta-D-glucuronosyltransferase (acceptor-unspecific); beta-D-glucuronoside glucuronosohydrolase
   H2O + UDP-D-glucuronate => H+ + UDP + D-Glucuronate  (cytosol)
   Genes: (C03A7.13 or C55H1.1 or F10D2.12 or F54C1.1 or H10D18.6 or H23N18.4 or K04A8.10 or AC3.7 or AC3.70 or AC3.71 or AC3.72 or AC3.73 or AC3.74 or AC3.75 or AC3.76 or AC3.77 or AC3.78 or AC3.79 or AC3.8 or AC3.80 or AC3.81 or AC3.82 or AC3.83 or AC3.84 or AC3.85 or AC3.86 or AC3.87 or AC3.89 or ZC455.3 or T01G5.2 or ZC455.31 or ZC455.32 or C35A5.2 or F29F11.2 or ZC455.35 or ZC455.36 or ZC455.37 or ZC455.38 or ZC455.39 or ZC455.5 or ZC455.50 or ZC455.51 or ZC455.52 or F01D4.1 or F01D4.2 or ZC455.55 or ZC455.56 or R04B5.9 or ZC455.58 or AC3.2 or ZC455.6 or T07C5.1 or ZC455.61 or ZC455.62 or ZC455.63 or T25B9.7 or T04H1.7 or T04H1.8 or F35H8.6 or R11A8.3 or ZC455.4 or C07A9.6 or ZC455.41 or M88.1 or ZC455.43 or ZC455.44 or F08G5.5 or C13D9.9 or H23N18.3 or T19H12.1) and (Y105E8B.9)

4. gulonate dehydrogenase, endoplasmic reticulum
   H+ + NADPH + D-Glucuronate <=> NADP+ + L-Gulonate  (cytosol)
   Genes: unknown gene

5. L-Gulonate:NAD+ 3-oxidoreductase
   NAD+ + L-Gulonate <=> H+ + NADH + 3-Dehydro-L-gulonate  (cytosol)
   Genes: Y71F9B.9

6. dehydro-L-gulonate decarboxylase
   H+ + 3-Dehydro-L-gulonate => CO2 + L-Xylulose  (cytosol)
   Genes: unknown gene

7. Xylitol:NADP+ 4-oxidoreductase (L-xylulose-forming)
   H+ + NADPH + L-Xylulose <=> NADP+ + Xylitol  (cytosol)
   Genes: R11D1.11

8. xylitol:NADP+ oxidoreductase
   H+ + NADPH + D-Xylose <=> NADP+ + Xylitol  (cytosol)
   Genes: Y39G8B.1

9. xylitol dehydrogenase (D-xyulose-forming)
   NAD+ + Xylitol <=> H+ + NADH + D-Xylulose  (cytosol)
   Genes: R04B5.5 or R04B5.6

10. ATP:D-xylulose 5-phosphotransferase
   ATP + D-Xylulose => ADP + H+ + D-Xylulose 5-phosphate  (cytosol)
   Genes: R08D7.7

11. L-arabinitol 4-dehydrogenase
   NAD+ + L-Arabinitol <=> H+ + NADH + L-Xylulose  (cytosol)
   Genes: unknown gene

12. L-Arabitol:NAD+ 1-oxidoreductase
   H+ + NADH + L-Arabinose <=> NAD+ + L-Arabinitol  (cytosol)
   Genes: Y39G8B.1

13. L-Arabitol:NADP+ 1-oxidoreductase
   H+ + NADPH + L-Arabinose <=> NADP+ + L-Arabinitol  (cytosol)
   Genes: Y39G8B.1

Genes: D1005.2, K08E3.5, F29F11.1, C03A7.13, C55H1.1, F10D2.12, F54C1.1, H10D18.6, H23N18.4, K04A8.10, AC3.7, AC3.70, AC3.71, AC3.72, AC3.73, AC3.74, AC3.75, AC3.76, AC3.77, AC3.78, AC3.79, AC3.8, AC3.80, AC3.81, AC3.82, AC3.83, AC3.84, AC3.85, AC3.86, AC3.87, AC3.89, ZC455.3, T01G5.2, ZC455.31, ZC455.32, C35A5.2, F29F11.2, ZC455.35, ZC455.36, ZC455.37, ZC455.38, ZC455.39, ZC455.5, ZC455.50, ZC455.51, ZC455.52, F01D4.1, F01D4.2, ZC455.55, ZC455.56, R04B5.9, ZC455.58, AC3.2, ZC455.6, T07C5.1, ZC455.61, ZC455.62, ZC455.63, T25B9.7, T04H1.7, T04H1.8, F35H8.6, R11A8.3, ZC455.4, C07A9.6, ZC455.41, M88.1, ZC455.43, ZC455.44, F08G5.5, C13D9.9, H23N18.3, T19H12.1, Y105E8B.9, R11D1.11, Y39G8B.1, R08D7.7, Y71F9B.9, R04B5.5, R04B5.6